pyrimidine deoxyribonucleotides de novo biosynthesis IV in an organism or community that the file does not name
Subsystem of bsubtilis (hollowjellyfish0405/GEM-Analysis-gapseq-AlphaGEM-Zebrafish), a genome-scale metabolic model of an organism or community that the file does not name. It holds 35 reactions and 49 genes.

1. ATP phosphohydrolase (protein-secreting) (rxn00062_c0), EC 7.1.2.2, 3.6.3.14
   H2O + ATP → Phosphate + H+ + ADP  (cytosol)
   Genes: ((sp_C0SP98_C0SP98 or sp_O05519_O05519 or sp_O06476_O06476 or sp_O06967_O06967 or sp_O07549_O07549 or sp_O07550_O07550 or sp_O31502_O31502 or sp_O31658_O31658 or sp_O31707_O31707 or sp_O31708_O31708 or sp_O31716_O31716 or sp_O32151_O32151 or sp_O34512_O34512 or sp_P23445_P23445 or sp_P24136_P24136 or sp_P24137_P24137 or sp_P26905_P26905 or sp_P36947_P36947 or sp_P42064_P42064 or sp_P42954_P42954 or sp_P45861_P45861 or sp_P54537_P54537 or sp_P54718_P54718 or sp_P54954_P54954 or sp_P68579_P68579 or sp_P71021_P71021 or sp_P80866_P80866 or sp_P94440_P94440 or sp_Q45460_Q45460) and (sp_O32081_O32081 or sp_P37808_P37808) and sp_P37809_P37809 and sp_P37810_P37810 and sp_P37812_P37812 and (sp_P46341_P46341 or sp_P46342_P46342) and (sp_P54719_P54719 or sp_P71082_P71082 or sp_P94367_P94367) and sp_P94366_P94366) or sp_O35013_O35013 or sp_Q796Z1_Q796Z1

2. ATP:2'-deoxy-5-hydroxymethylcytidine-5'-diphosphate phosphotransferase (rxn00107_c0), EC 2.7.4.6
   ATP + 2'-Deoxy-5-hydroxymethylcytidine-5'-diphosphate ⇌ ADP + 2'-Deoxy-5-hydroxymethylcytidine-5'-triphosphate  (cytosol)
   Genes: sp_P31103_P31103

3. ATP:UDP phosphotransferase (rxn00117_c0), EC 2.7.4.6
   ATP + UDP ⇌ ADP + UTP  (cytosol)
   Genes: sp_P31103_P31103

4. UTP phosphohydrolase (rxn00120_c0), EC 3.6.1.5
   H2O + UTP → Phosphate + H+ + UDP  (cytosol)
   Genes: sp_O35013_O35013 or sp_Q796Z1_Q796Z1

5. ATP:GDP phosphotransferase (rxn00237_c0), EC 2.7.4.6
   ATP + GDP ⇌ ADP + GTP  (cytosol)
   Genes: sp_P31103_P31103

6. GTP phosphohydrolase (vesicle-releasing) (rxn00241_c0), EC 3.6.1.5
   H2O + GTP → Phosphate + H+ + GDP  (cytosol)
   Genes: sp_O35013_O35013 or sp_Q796Z1_Q796Z1

7. Thiamin diphosphate phosphohydrolase (rxn00436_c0), EC 3.6.1.15
   H2O + TPP → Phosphate + 2 H+ + Thiamine phosphate  (cytosol)
   Genes: sp_Q796Z1_Q796Z1

8. nucleoside-triphosphatase (XTP) (rxn09012_c0), EC 3.6.1.15
   H2O + XTP → Phosphate + H+ + XDP  (cytosol)
   Genes: sp_Q796Z1_Q796Z1

9. ATP:nucleoside-diphosphate phosphotransferase (rxn00238_c0), EC 2.7.4.6
   ATP + NDP ⇌ ADP + NTP  (cytosol)
   Genes: sp_P31103_P31103

10. NTP phosphohydrolase (rxn01666_c0), EC 3.6.1.15
   H2O + NTP → Phosphate + H+ + NDP  (cytosol)
   Genes: sp_Q796Z1_Q796Z1

11. CTP phosphohydrolase (rxn00408_c0), EC 3.6.1.5
   H2O + CTP → Phosphate + H+ + CDP  (cytosol)
   Genes: sp_O35013_O35013 or sp_Q796Z1_Q796Z1

12. ATP:CDP phosphotransferase (rxn00409_c0), EC 2.7.4.6
   ATP + CDP ⇌ ADP + CTP  (cytosol)
   Genes: sp_P31103_P31103

13. 2'-Deoxycytidine diphosphate:oxidized-thioredoxin 2'-oxidoreductase (rxn06076_c0), EC 1.17.4.1
   CDP + trdrd → H2O + dCDP + trdox  (cytosol)
   Genes: (sp_O30601_O30601 or sp_P50621_P50621) and (sp_O31875_O31875 or sp_P50620_P50620)

14. ATP:dCDP phosphotransferase (rxn01673_c0), EC 2.7.4.6
   ATP + dCDP ⇌ ADP + dCTP  (cytosol)
   Genes: sp_P31103_P31103

15. dCTP aminohydrolase (dUMP-forming) (rxn05059_c0), EC 3.5.4.30
   2 H2O + dCTP → PPi + H+ + NH3 + dUMP  (cytosol)

16. ATP:dUMP phosphotransferase (rxn01517_c0), EC 2.7.4.12, 2.7.4.13, 2.7.4.9
   H+ + ATP + dUMP ⇌ ADP + dUDP  (cytosol)
   Genes: sp_P37537_P37537

17. ATP:dUDP phosphotransferase (rxn01678_c0), EC 2.7.4.6
   ATP + dUDP ⇌ ADP + dUTP  (cytosol)
   Genes: sp_P31103_P31103

18. dUTP nucleotidohydrolase (rxn01677_c0), EC 3.6.1.15
   H2O + dUTP → Phosphate + H+ + dUDP  (cytosol)
   Genes: sp_Q796Z1_Q796Z1

19. 5,10-Methylenetetrahydrofolate:dUMP C-methyltransferase (rxn01520_c0), EC 2.1.1.45
   5-10-Methylenetetrahydrofolate + dUMP → Dihydrofolate + dTMP  (cytosol)
   Genes: sp_P11044_P11044

20. ATP:dTMP phosphotransferase (rxn01513_c0), EC 2.7.4.12, 2.7.4.13, 2.7.4.9
   H+ + ATP + dTMP ⇌ ADP + dTDP  (cytosol)
   Genes: sp_P37537_P37537

21. ATP:dTDP phosphotransferase (rxn01512_c0), EC 2.7.4.6
   ATP + dTDP ⇌ ADP + TTP  (cytosol)
   Genes: sp_P31103_P31103

22. TMDSf (rxn11007_c0), EC 2.1.1.45
   5-10-Methylenetetrahydrofolate + dUMP + FMNH2 ⇌ H+ + FMN + Tetrahydrofolate + dTMP  (cytosol)
   Genes: sp_P11044_P11044

23. nucleoside triphosphate phosphohydrolase (rxn10584_c0), EC 3.6.1.15
   H2O + dCTP → Phosphate + H+ + dCDP  (cytosol)
   Genes: sp_Q796Z1_Q796Z1

24. 2'-Deoxyribonucleoside diphosphate:oxidized-thioredoxin 2'-oxidoreductase (rxn06641_c0), EC 1.17.4.1
   H2O + trdox + 2'-Deoxyribonucleoside diphosphate ⇌ trdrd + Ribonucleoside diphosphate  (cytosol)
   Genes: (sp_O30601_O30601 or sp_P50621_P50621) and (sp_O31875_O31875 or sp_P50620_P50620)

25. 2'-Deoxyadenosine 5'-diphosphate:oxidized-thioredoxin 2'-oxidoreductase (rxn05231_c0), EC 1.17.4.1
   ADP + trdrd → H2O + dADP + trdox  (cytosol)
   Genes: (sp_O30601_O30601 or sp_P50621_P50621) and (sp_O31875_O31875 or sp_P50620_P50620)

26. ATP:dADP phosphotransferase (rxn00839_c0), EC 2.7.4.6
   ATP + dADP ⇌ ADP + dATP  (cytosol)
   Genes: sp_P31103_P31103

27. nucleoside triphosphate phosphohydrolase (rxn10583_c0), EC 3.6.1.15
   H2O + dATP → Phosphate + H+ + dADP  (cytosol)
   Genes: sp_Q796Z1_Q796Z1

28. 2'-Deoxyguanosine 5'-diphosphate:oxidized-thioredoxin 2'-oxidoreductase (rxn05233_c0), EC 1.17.4.1
   GDP + trdrd → H2O + dGDP + trdox  (cytosol)
   Genes: (sp_O30601_O30601 or sp_P50621_P50621) and (sp_O31875_O31875 or sp_P50620_P50620)

29. ATP:dGDP phosphotransferase (rxn01353_c0), EC 2.7.4.6
   ATP + dGDP ⇌ ADP + dGTP  (cytosol)
   Genes: sp_P31103_P31103

30. nucleoside triphosphate phosphohydrolase (rxn09516_c0), EC 3.6.1.15
   H2O + dGTP → Phosphate + H+ + dGDP  (cytosol)
   Genes: sp_Q796Z1_Q796Z1

31. 2'-Deoxyuridine 5'-diphosphate:oxidized-thioredoxin 2'-oxidoreductase (rxn06075_c0), EC 1.17.4.1
   UDP + trdrd → H2O + dUDP + trdox  (cytosol)
   Genes: (sp_O30601_O30601 or sp_P50621_P50621) and (sp_O31875_O31875 or sp_P50620_P50620)

32. ITP phosphohydrolase (rxn00513_c0), EC 3.6.1.5
   H2O + ITP → Phosphate + H+ + IDP  (cytosol)
   Genes: sp_O35013_O35013 or sp_Q796Z1_Q796Z1

33. ATP:IDP phosphotransferase (rxn00515_c0), EC 2.7.4.6
   ATP + IDP ⇌ ADP + ITP  (cytosol)
   Genes: sp_P31103_P31103

34. ATP:dIDP phosphotransferase (rxn02517_c0), EC 2.7.4.6
   ATP + dIDP ⇌ ADP + dITP  (cytosol)
   Genes: sp_P31103_P31103

35. nucleoside-triphosphatase (dITP) (rxn09011_c0), EC 3.6.1.15
   H2O + dITP → Phosphate + H+ + dIDP  (cytosol)
   Genes: sp_Q796Z1_Q796Z1

Genes: sp_C0SP98_C0SP98, sp_O05519_O05519, sp_O06476_O06476, sp_O06967_O06967, sp_O07549_O07549, sp_O07550_O07550, sp_O31502_O31502, sp_O31658_O31658, sp_O31707_O31707, sp_O31708_O31708, sp_O31716_O31716, sp_O32151_O32151, sp_O34512_O34512, sp_P23445_P23445, sp_P24136_P24136, sp_P24137_P24137, sp_P26905_P26905, sp_P36947_P36947, sp_P42064_P42064, sp_P42954_P42954, sp_P45861_P45861, sp_P54537_P54537, sp_P54718_P54718, sp_P54954_P54954, sp_P68579_P68579, sp_P71021_P71021, sp_P80866_P80866, sp_P94440_P94440, sp_Q45460_Q45460, sp_O32081_O32081, sp_P37808_P37808, sp_P37809_P37809, sp_P37810_P37810, sp_P37812_P37812, sp_P46341_P46341, sp_P46342_P46342, sp_P54719_P54719, sp_P71082_P71082, sp_P94367_P94367, sp_P94366_P94366, sp_O35013_O35013, sp_Q796Z1_Q796Z1, sp_P31103_P31103, sp_P37537_P37537, sp_P11044_P11044, sp_O30601_O30601, sp_P50621_P50621, sp_O31875_O31875, sp_P50620_P50620